# Vancomycin resistance - Hyphomicrobium sp. 1Nfss2.1
KEGG pathway hyph01502
Organism: Hyphomicrobium sp. 1Nfss2.1 (Prokaryotes > Bacteria > Alphaproteobacteria > Hyphomicrobium)
The steps and any description are KEGG's general ones. This genome's genes are matched to them by orthology.
Only part of this genome's gene assignments is listed here.
Class: Human Diseases > Drug resistance: antimicrobial

Vancomycin (VCM) is a glycopeptide antibiotic agent that inhibits the synthesis of peptidolgycan in the production of bacterial cell walls. It is active in most Gram-positive bacteria and acts by binding to the D-Ala-D-Ala C-terminus of pentapeptide, thus blocking the addition of subunits to the peptidoglycan backbone. The resistance to VCM was first described among enterococci in the late 1980s in Europe. Subsequently, vancomycin-resistant enteococci (VRE) have been observed in many countries. The genes encoding resistance are carried on plasmids that can tranfer themselves from cell to cell and on tranponsons that can jump from plamids to the chromosome. Up to now, at least six resistance operon types are characterized, namely VanA, VanB, VanC, VanD, VanE and VanG. The VanA and VanB operons are detected on plasmids or in the chromosome, whereas the rest are found in the chromosome. In addition, Streptomyces, which is non-pathogenic, non-glycopeptide-producing actinomycete, also shows high-level resistance to VCM. In Streptomyces, novel genes (vanK and vanJ) are characterized with no counterparts found in the resistance clusters of pathogenic bacteria. The expression of vancomycin resistance pathway is induced by the VanS-VanR two component system, and D-Ala-D-Lac or D-Ala-D-Ser dipsipeptides are formed in place of D-Ala-D-Ala dipeptide. Thus, VCM cannot bind to pentadepsipeptide[D-Lac] or pentadepsipeptide[D-Ser]. The D-Ala-D-Lac variation shows high levels of resistance to VCM, especially in VanA type, wheras the D-Ala-D-Ser variation shows low levels of resistance. The modified pepidoglycan can interact with cross-linking enzymes (PBPs), thus cell wall is successfully formed.

## Genes
* ddlB (HNF_1705): D-alanine-D-alanine ligase [K01921; EC 6.3.2.4]
* murF (HNF_1712): UDP-N-acetylmuramoyl-tripeptide--D-alanyl-D-alanine ligase [K01929; EC 6.3.2.10]
* ddpX (HNF_1604): zinc D-Ala-D-Ala dipeptidase [K08641; EC 3.4.13.22]
